AGORA 1.03 Listeria monocytogenes SLCC 7179: Histidine metabolism
Organism: Listeria monocytogenes SLCC 7179
12 reactions and 11 genes.

1. ATP phosphoribosyltransferase (ATPPRT), EC 2.4.2.17
   ATP + 5-Phospho-alpha-D-ribose 1-diphosphate → Diphosphate + 1-(5-Phosphoribosyl)-ATP  (cytosol)
   Genes: 879090.7.peg.546 and 879090.7.peg.547

2. phosphoribosyl-ATP pyrophosphatase (PRATPP), EC 3.6.1.31
   H2O + 1-(5-Phosphoribosyl)-ATP → H+ + Diphosphate + 1-(5-Phosphoribosyl)-AMP  (cytosol)
   Genes: 879090.7.peg.539 and 879090.7.peg.540

3. phosphoribosyl-AMP cyclohydrolase (PRAMPC), EC 3.5.4.19
   H2O + 1-(5-Phosphoribosyl)-AMP → 1-(5-Phosphoribosyl)-5-[(5-phosphoribosylamino)methylideneamino]imidazole-4-carboxamide  (cytosol)
   Genes: 879090.7.peg.539 and 879090.7.peg.540

4. 1-(5-phosphoribosyl)-5-[(5-phosphoribosylamino)methylideneamino)imidazole-4-carboxamide isomerase (PRMICI), EC 5.3.1.16
   1-(5-Phosphoribosyl)-5-[(5-phosphoribosylamino)methylideneamino]imidazole-4-carboxamide ⇌ 5-[(5-phospho-1-deoxyribulos-1-ylamino)methylideneamino]-1-(5-phosphoribosyl)imidazole-4-carboxamide  (cytosol)
   Genes: 879090.7.peg.542

5. Imidazole-glycerol-3-phosphate synthase (IG3PS), EC 2.4.2.-, 4.1.3.-, 4.3.2.
   L-glutamine + 5-[(5-phospho-1-deoxyribulos-1-ylamino)methylideneamino]-1-(5-phosphoribosyl)imidazole-4-carboxamide → 5-Amino-1-(5-Phospho-D-ribosyl)imidazole-4-carboxamide + D-erythro-1-(Imidazol-4-yl)glycerol 3-phosphate + L-glutamate(1-) + H+  (cytosol)
   Genes: 879090.7.peg.543

6. imidazoleglycerol-phosphate dehydratase (IGPDH), EC 4.2.1.19
   D-erythro-1-(Imidazol-4-yl)glycerol 3-phosphate → H2O + 3-(Imidazol-4-yl)-2-oxopropyl phosphate  (cytosol)
   Genes: 879090.7.peg.544

7. Histidinol-phosphate aminotransferase (EC 2.6.1.9) (HSTPTr)
   2-Oxoglutarate + L-Histidinol phosphate ⇌ L-glutamate(1-) + 3-(Imidazol-4-yl)-2-oxopropyl phosphate  (cytosol)
   Genes: 879090.7.peg.1900

8. histidinol-phosphatase (HISTP), EC 3.1.3.15
   H2O + L-Histidinol phosphate → L-Histidinol + phosphate  (cytosol)
   Genes: 879090.7.peg.548

9. histidinol dehydrogenase (HISTD), EC 1.1.1.23
   H2O + L-Histidinol + 2 NAD+ → 3 H+ + L-histidine + 2 NADH  (cytosol)
   Genes: 879090.7.peg.545

10. L-histidinol:NAD+ oxidoreductase (HISTDOX)
   L-Histidinol + NAD+ ⇌ H+ + L-Histidinal + NADH  (cytosol)
   Genes: 879090.7.peg.545

11. L-histidinal:NAD+ oxidoreductase (HISTLOX)
   H2O + L-Histidinal + NAD+ → 2 H+ + L-histidine + NADH  (cytosol)
   Genes: 879090.7.peg.545

12. iad[c] amidohydrolase (INHINDH)
   H2O + Indole-3-acetamide → indole-3-acetate + Ammonium  (cytosol)
   Genes: 879090.7.peg.279